KBase model GCF_000279145.1: Methane metabolism
Organism: Melioribacter roseus P3M-2
3 reactions and 4 genes.
The model file names no subsystems; reactions are grouped by the subsystem or pathway that their identifiers have in BiGG, VMH, KEGG or MetaCyc, so a group may be only a fragment of its pathway.

- ATP + D-fructose-6-phosphate <-> ADP + H+ + D-fructose-1,6-bisphosphate in the cytosol. ATP:D-fructose-6-phosphate 1-phosphotransferase (EC 2.7.1.11), encoded by MROS_RS11515 and MROS_RS07385.
- H2O + D-fructose-1,6-bisphosphate -> Phosphate + D-fructose-6-phosphate in the cytosol. D-Fructose-1,6-bisphosphate 1-phosphohydrolase (EC 3.1.3.11), encoded by MROS_RS08020.
- D-fructose-1,6-bisphosphate <-> Glycerone-phosphate + Glyceraldehyde3-phosphate in the cytosol. D-fructose-1,6-bisphosphate D-glyceraldehyde-3-phosphate-lyase (glycerone-phosphate-forming) (EC 4.1.2.13), encoded by MROS_RS03510.